AGORA2 Bacillus cereus Rock3 44: Fructose and mannose metabolism
Organism: Bacillus cereus Rock3 44
7 reactions and 6 genes.

- D-Fructose 1-phosphate <-> Dihydroxyacetone phosphate + D-Glyceraldehyde in the cytosol. D-Fructose 1-Phosphate D-Glyceraldehyde-3-Phosphate-Lyase (EC 4.1.2.13), encoded by BCERE0022_RS21655.
- ATP + D-Fructose -> ADP + D-Fructose 6-phosphate + H+ in the cytosol. Hexokinase (D-Fructose:ATP) (EC 2.7.1.1, 2.7.1.4), no gene assigned.
- D-Fructose 6-phosphate + phosphate -> Acetyl phosphate + D-Erythrose 4-phosphate + H2O in the cytosol. D-Fructose-6-phosphate D-erythrose-4-phosphate-lyase (EC 4.1.2.22), no gene assigned.
- D-Mannose 6-phosphate <-> D-Fructose 6-phosphate in the cytosol. Mannose-6-Phosphate Isomerase (EC 5.3.1.8), encoded by BCERE0022_RS03220 or BCERE0022_RS11585.
- GTP + H+ + D-Mannose 1-phosphate -> GDP-alpha-D-mannose(2-) + Diphosphate in the cytosol. mannose-1-phosphate guanylyltransferase (EC 2.7.7.13), encoded by BCERE0022_RS16725.
- H2O + mannotriose (beta-1,4) <-> D-Galactose + Melibiose in the cytosol. Alpha-galactosidase (EC 3.2.1.22), encoded by BCERE0022_RS11900 or BCERE0022_RS11895.
- D-Mannose 1-phosphate <-> D-Mannose 6-phosphate in the cytosol. Phosphomannomutase (EC 5.4.2.8), encoded by BCERE0022_RS16725.